Pathway: Arginine and proline metabolism - Aminobacter sp. MDW-2
KEGG pathway amiw00330
Organism: Aminobacter sp. MDW-2 (Prokaryotes > Bacteria > Alphaproteobacteria > Aminobacter)
Derived from the reference map by orthology, which does not show that the pathway is active here.
Only part of this genome's gene assignments is listed here.
Class: Metabolism > Amino acid metabolism

Proline degradation, proline => glutamate (module M00970, complete in this genome):
1) L-Proline => (S)-1-Pyrroline-5-carboxylate. L-Proline + Quinone <=> (S)-1-Pyrroline-5-carboxylate + Hydroquinone (R01253, EC 1.5.5.2). Catalysed by RHH-type transcriptional regulator, proline utilization regulon repressor / proline dehydrogenase / delta 1-pyrroline-5-carboxylate dehydrogenase: putA (H5P29_16040).
2) (S)-1-Pyrroline-5-carboxylate <=> L-Glutamate 5-semialdehyde. L-Glutamate 5-semialdehyde <=> (S)-1-Pyrroline-5-carboxylate + H2O (R03314). Non-enzymatic.
3) L-Glutamate 5-semialdehyde => L-Glutamate. L-Glutamate 5-semialdehyde + NADP+ + H2O <=> L-Glutamate + NADPH + H+ (R13148, EC 1.2.1.88). Catalysed by RHH-type transcriptional regulator, proline utilization regulon repressor / proline dehydrogenase / delta 1-pyrroline-5-carboxylate dehydrogenase: putA.

Further reactions:
  Creatinine <=> Creatine. Creatinine + H2O <=> Creatine (R01884, EC 3.5.2.10). Catalysed by creatinine amidohydrolase: H5P29_06555.
  L-Glutamate 5-semialdehyde => L-Glutamate. L-Glutamate 5-semialdehyde + NAD+ + H2O <=> L-Glutamate + NADH + H+ (R00245, EC 1.2.1.88). Catalysed by RHH-type transcriptional regulator, proline utilization regulon repressor / proline dehydrogenase / delta 1-pyrroline-5-carboxylate dehydrogenase: putA.
  (S)-1-Pyrroline-5-carboxylate => L-Glutamate. (S)-1-Pyrroline-5-carboxylate + NAD+ + 2 H2O <=> L-Glutamate + NADH + H+ (R00707, EC 1.2.1.88). Catalysed by RHH-type transcriptional regulator, proline utilization regulon repressor / proline dehydrogenase / delta 1-pyrroline-5-carboxylate dehydrogenase: putA.
  L-4-Hydroxyglutamate semialdehyde => L-erythro-4-Hydroxyglutamate. L-erythro-4-Hydroxyglutamate + NADH + H+ <=> L-4-Hydroxyglutamate semialdehyde + NAD+ + H2O (R05051, EC 1.2.1.88). Catalysed by RHH-type transcriptional regulator, proline utilization regulon repressor / proline dehydrogenase / delta 1-pyrroline-5-carboxylate dehydrogenase: putA.
  L-1-Pyrroline-3-hydroxy-5-carboxylate => L-erythro-4-Hydroxyglutamate. L-1-Pyrroline-3-hydroxy-5-carboxylate + NAD+ + 2 H2O <=> L-erythro-4-Hydroxyglutamate + NADH + H+ (R04444, EC 1.2.1.88). Catalysed by RHH-type transcriptional regulator, proline utilization regulon repressor / proline dehydrogenase / delta 1-pyrroline-5-carboxylate dehydrogenase: putA.
  L-1-Pyrroline-3-hydroxy-5-carboxylate => L-erythro-4-Hydroxyglutamate. L-1-Pyrroline-3-hydroxy-5-carboxylate + NADP+ + 2 H2O <=> L-erythro-4-Hydroxyglutamate + NADPH + H+ (R04445, EC 1.2.1.88). Catalysed by RHH-type transcriptional regulator, proline utilization regulon repressor / proline dehydrogenase / delta 1-pyrroline-5-carboxylate dehydrogenase: putA.

Modules complete in this genome:
  Proline degradation, proline => glutamate (M00970)
